One subsystem of 12918_2017_441_MOESM3_ESM (jcapels/boimmg), a genome-scale metabolic model of an organism or community that the file does not name: 11 reactions and 1 gene.

1. UDP-arabinose:O-glycan 1,2-beta-L-arabinosyltransferase (4hproara(aragalara)gal)
   Hyp(4-b1)Ara[(2-b1)Ara(2-a1)Gal](3-a1)Gal + UDP-L-arabinose -> Hyp(4-b1)Ara[(2-b1)Ara(2-a1)Gal(2-b1)Ara](3-a1)Gal + UDP  (Golgi)

2. UDP-arabinose:O-glycan 1,2-beta-L-arabinosyltransferase (4hproara(ara)galara)
   Hyp(4-b1)Ara[(2-b1)Ara](3-a1)Gal + UDP-L-arabinose -> Hyp(4-b1)Ara[(2-b1)Ara](3-a1)Gal(2-b1)Ara + UDP  (Golgi)

3. UDP-arabinose:O-glycan 1,2-beta-L-arabinosyltransferase (4hproara(aragal)galara)
   Hyp(4-b1)Ara[(2-b1)Ara(2-a1)Gal](3-a1)Gal + UDP-L-arabinose -> Hyp(4-b1)Ara[(2-b1)Ara(2-a1)Gal](3-a1)Gal(2-b1)Ara + UDP  (Golgi)

4. UDP-arabinose:hydroxyproline 1,4-beta-L-arabinosyltransferase
   trans-4-Hydroxy-L-proline (protein-linked) + UDP-L-arabinose -> Hyp(4-b1)Ara + UDP  (Golgi)

5. UDP-arabinose:O-glycan 1,2-beta-L-arabinosyltransferase (4hproaraara)
   Hyp(4-b1)Ara + UDP-L-arabinose -> Hyp(4-b1)Ara(2-b1)Ara + UDP  (Golgi)

6. UDP-arabinose:O-glycan 1,2-beta-L-arabinosyltransferase (4hproaraaraara)
   Hyp(4-b1)Ara(2-b1)Ara + UDP-L-arabinose -> Hyp(4-b1)Ara(2-b1)Ara(2-b1)Ara + UDP  (Golgi)

7. UDP-arabinose:O-glycan 1,5-beta-L-arabinosyltransferase (4hproaraaragalara)
   Hyp(4-b1)Ara(2-b1)Ara(2-a1)Gal + UDP-L-arabinose -> Hyp(4-b1)Ara(2-b1)Ara(2-a1)Gal(5-b1)Ara + UDP  (Golgi)

8. S-Adenosyl-L-methionine:O-arabinoglycan 3-methyltransferase (4hproaraaragalmeara)
   Hyp(4-b1)Ara(2-b1)Ara(2-a1)Gal(5-b1)Ara + S-Adenosyl-L-methionine -> Hyp(4-b1)Ara(2-b1)Ara(2-a1)Gal(5-b1)MeAra + S-Adenosyl-L-homocysteine + H+  (Golgi)

9. S-Adenosyl-L-methionine:O-galactoglycan 6-methyltransferase (4hproaraara(gal)megal)
   Hyp(4-b1)Ara(2-b1)Ara[(2-a1)Gal](3-a1)Gal + S-Adenosyl-L-methionine -> Hyp(4-b1)Ara(2-b1)Ara[(2-a1)Gal](3-a1)MeGal + S-Adenosyl-L-homocysteine + H+  (Golgi)

10. S-Adenosyl-L-methionine:O-galactoglycan 6-methyltransferase (4hproaraaramegal)
   Hyp(4-b1)Ara(2-b1)Ara(2-a1)Gal + S-Adenosyl-L-methionine -> Hyp(4-b1)Ara(2-b1)Ara(2-a1)MeGal + S-Adenosyl-L-homocysteine + H+  (Golgi)

11. prolyl 4-hydroxylase, EC 1.14.11, 1.14.11.2
   2-Oxoglutarate + O2 + L-Proline -> trans-4-Hydroxy-L-proline (protein-linked) + CO2 + Succinate  (cytoplasm)
   Genes: evm.model.NODE_11475_length_219056_cov_29.175604.32

Subsystem: O-Glycan biosynthesis